Transport in Phocaeicola plebeius DSM 17135
Subsystem of communityA_484018_6_modelXA_1000569_4_model (LuisSoares/MMinte), a genome-scale metabolic model of Phocaeicola plebeius DSM 17135. It holds 240 reactions and 122 genes.
The model file names no subsystems; reactions are grouped by the subsystem or pathway that their identifiers have in BiGG, VMH, KEGG or MetaCyc, so a group may be only a fragment of its pathway.

reaction | equation | compartment | EC | gene rule | PMID
TRANS RXN 203ce | H [extracellular_0] + Adenosine [extracellular_0] <=> H [cytosol_0] + Adenosine [cytosol_0] | several | - | fig|484018.6.peg.603 | -
hydrogenase ubiquinone 8 2 protons periplasm | 2 H [cytosol_0] + H2 [cytosol_0] + Ubiquinone 8 [cytosol_0] => 2 H [extracellular_0] + Ubiquinol 8 [cytosol_0] | several | - | (fig|484018.6.peg.2503) and unknown genes | -
Lead Pb2 ABC transporter | H2O [cytosol_0] + ATP [cytosol_0] + Pb [cytosol_0] => ADP [cytosol_0] + Phosphate [cytosol_0] + H [cytosol_0] + Pb [extracellular_0] | several | - | fig|484018.6.peg.2975 | -
EX Pb | Pb [extracellular_0] <=> Pb [compartment u] | several | - | - | -
EX Pb | Pb [extracellular_0] <=> Pb [compartment u] | several | - | - | -
TRANS RXN 108Fcp | H [extracellular_0] + Deoxyuridine [extracellular_0] <=> H [cytosol_0] + Deoxyuridine [cytosol_0] | several | - | fig|484018.6.peg.603 | -
phosphate ABC transporter permease protein | PPi [cytosol_0] + H [cytosol_0] => PPi [extracellular_0] + H [extracellular_0] | several | - | fig|484018.6.peg.2219 | -
Cadmium translocating P type ATPase | H2O [cytosol_0] + ATP [cytosol_0] + Cd2 [cytosol_0] => ADP [cytosol_0] + Phosphate [cytosol_0] + H [cytosol_0] + Cd2 [extracellular_0] | several | - | fig|484018.6.peg.2975 | -
cadminum transport out via antiport | H [extracellular_0] + K [extracellular_0] + Cd2 [cytosol_0] <=> H [cytosol_0] + K [cytosol_0] + Cd2 [extracellular_0] | several | - | fig|484018.6.peg.2603 | -
ZN2t4 | Zn2 [cytosol_0] + H [extracellular_0] + K [extracellular_0] <=> Zn2 [extracellular_0] + H [cytosol_0] + K [cytosol_0] | several | - | fig|484018.6.peg.2603 | -
zinc transport via ABC system | H2O [cytosol_0] + ATP [cytosol_0] + Zn2 [extracellular_0] => ADP [cytosol_0] + Phosphate [cytosol_0] + Zn2 [cytosol_0] + H [cytosol_0] | several | - | (fig|484018.6.peg.1268) and unknown genes | -
EX Zn2 | Zn2 [extracellular_0] <=> Zn2+ [compartment u] | several | - | - | -
EX Zn2 | Zn2 [extracellular_0] <=> Zn2+ [compartment u] | several | - | - | -
TRANS RXNBWI 115525cemaizeexpK | H [extracellular_0] + K [cytosol_0] <=> H [cytosol_0] + K [extracellular_0] | several | - | ((fig|484018.6.peg.224) or (fig|484018.6.peg.2351)) or ((fig|484018.6.peg.2352) or (fig|484018.6.peg.1230)) | -
TRANS RXN 187ce | K [extracellular_0] <=> K [cytosol_0] | several | - | fig|484018.6.peg.2202 | -
EX K | K [extracellular_0] <=> K+ [compartment u] | several | - | - | -
EX Cd2 | Cd2 [extracellular_0] <=> Cd2+ [compartment u] | several | - | - | -
EX Cd2 | Cd2 [extracellular_0] <=> Cd2+ [compartment u] | several | - | - | -
ABC 5 RXNcp | H2O [cytosol_0] + ATP [cytosol_0] + Cbl [extracellular_0] => ADP [cytosol_0] + Phosphate [cytosol_0] + H [cytosol_0] + Cbl [cytosol_0] | several | - | (fig|484018.6.peg.2701) and ((fig|484018.6.peg.2697) or (fig|484018.6.peg.2304)) and ((fig|484018.6.peg.2303) or (fig|484018.6.peg.2698)) and (fig|484018.6.peg.2699) | -
TRANS RXNBWI 115572cemaizeexpINOSINE | H [extracellular_0] + Inosine [extracellular_0] <=> H [cytosol_0] + Inosine [cytosol_0] | several | - | fig|484018.6.peg.603 | -
TRANS RXNBWI 115401cemaizeexpOH | H2O [cytosol_0] => H2O [extracellular_0] | several | - | unknown gene | -
Transport of cytidine extracellular | H [extracellular_0] + Cytidine [extracellular_0] <=> H [cytosol_0] + Cytidine [cytosol_0] | several | - | fig|484018.6.peg.603 | -
Transport of thymidine extracellular | H [extracellular_0] + Thymidine [extracellular_0] <=> H [cytosol_0] + Thymidine [cytosol_0] | several | - | fig|484018.6.peg.603 | -
chromate transport out via proton antiport | H [extracellular_0] + chromate [cytosol_0] <=> H [cytosol_0] + chromate [extracellular_0] | several | - | (fig|484018.6.peg.2693) or (fig|484018.6.peg.2692) | -
EX chromate | chromate [extracellular_0] <=> chromate [compartment u] | several | - | - | -
EX chromate | chromate [extracellular_0] <=> chromate [compartment u] | several | - | - | -
TRANS RXN 173ce | NH3 [extracellular_0] <=> NH3 [cytosol_0] | several | - | fig|484018.6.peg.1946 | -
iron II transport via ABC system | H2O [cytosol_0] + ATP [cytosol_0] + Fe2 [extracellular_0] => ADP [cytosol_0] + Phosphate [cytosol_0] + H [cytosol_0] + Fe2 [cytosol_0] | several | - | fig|484018.6.peg.2136 | -
phosphate transporting ATPase | H2O [cytosol_0] + ATP [cytosol_0] + Phosphate [extracellular_0] <=> ADP [cytosol_0] + 2 Phosphate [cytosol_0] + H [cytosol_0] | several | - | (fig|484018.6.peg.2359) and (fig|484018.6.peg.2357) and (fig|484018.6.peg.2358) and (fig|484018.6.peg.2356) | -
cytochrome oxidase bo3 ubiquinol 8 25 protons | 0.5 O2 [cytosol_0] + 2.5 H [cytosol_0] + Ubiquinol 8 [cytosol_0] => H2O [cytosol_0] + 2.5 H [extracellular_0] + Ubiquinone 8 [cytosol_0] | several | - | ((fig|484018.6.peg.2503) and (fig|484018.6.peg.2502)) or unknown genes and (fig|484018.6.peg.951) and unknown genes | -
Transport of deoxyadenosine extracellular | H [extracellular_0] + Deoxyadenosine [extracellular_0] <=> H [cytosol_0] + Deoxyadenosine [cytosol_0] | several | - | (fig|484018.6.peg.603) and unknown gene | -
Uridine permease | H [extracellular_0] + Uridine [extracellular_0] <=> H [cytosol_0] + Uridine [cytosol_0] | several | - | fig|484018.6.peg.603 | -
Transport of deoxycytidine extracellular | H [extracellular_0] + Deoxycytidine [extracellular_0] <=> H [cytosol_0] + Deoxycytidine [cytosol_0] | several | - | fig|484018.6.peg.603 | -
Galactitol transport via PEP Pyr PTS | Phosphoenolpyruvate [cytosol_0] + Dulcose [extracellular_0] <=> Pyruvate [cytosol_0] + Galactitol 1 phosphate [cytosol_0] | several | - | unknown gene and (fig|484018.6.peg.1217) and unknown genes | -
D xylose transport in via proton symport | H [extracellular_0] + Xylose [extracellular_0] <=> H [cytosol_0] + Xylose [cytosol_0] | several | - | unknown gene and (fig|484018.6.peg.23) | -
TRANS RXNBWI 115637cemaizeexpL ALPHA ALANINE | L Alanine [extracellular_0] + H [extracellular_0] <=> L Alanine [cytosol_0] + H [cytosol_0] | several | - | fig|484018.6.peg.2910 | -
deoxyguanosine transport in via proton symport periplasm | H [extracellular_0] + Deoxyguanosine [extracellular_0] <=> H [cytosol_0] + Deoxyguanosine [cytosol_0] | several | - | fig|484018.6.peg.603 | -
D glucuronate transport via proton symport reversible | H [extracellular_0] + Glucuronate [extracellular_0] <=> H [cytosol_0] + Glucuronate [cytosol_0] | several | - | fig|484018.6.peg.1215 | -
TRANS RXN 206ce | H [extracellular_0] + XAN [extracellular_0] <=> H [cytosol_0] + XAN [cytosol_0] | several | - | fig|484018.6.peg.1194 | -
NADH dehydrogenase ubiquinone 8 35 protons | NADH [cytosol_0] + 4.5 H [cytosol_0] + Ubiquinone 8 [cytosol_0] <=> NAD [cytosol_0] + 3.5 H [extracellular_0] + Ubiquinol 8 [cytosol_0] | several | - | (fig|484018.6.peg.96) and (fig|484018.6.peg.97) and (fig|484018.6.peg.95) and (fig|484018.6.peg.99) and unknown gene and (fig|484018.6.peg.93) and (fig|484018.6.peg.91) and (fig|484018.6.peg.94) and unknown gene and (fig|484018.6.peg.98) and unknown gene and (fig|484018.6.peg.92) and (fig|484018.6.peg.90) and (fig|484018.6.peg.92) | -
TRANS RXN 108Ecp | H [extracellular_0] + Deoxyinosine [extracellular_0] <=> H [cytosol_0] + Deoxyinosine [cytosol_0] | several | - | fig|484018.6.peg.603 | -
ATP phosphohydrolase vitamin B12 importing | H2O [cytosol_0] + ATP [cytosol_0] + Vitamin B12r [extracellular_0] => ADP [cytosol_0] + Phosphate [cytosol_0] + H [cytosol_0] + Vitamin B12r [cytosol_0] | several | - | ((fig|484018.6.peg.2697) or (fig|484018.6.peg.2304)) and ((fig|484018.6.peg.2303) or (fig|484018.6.peg.2698)) and (fig|484018.6.peg.2699) | -
D galacturonate transport via proton symport reversible | H [extracellular_0] + D Galacturonate [extracellular_0] <=> H [cytosol_0] + D Galacturonate [cytosol_0] | several | - | fig|484018.6.peg.1215 | -
D alanine transport via proton symport | H [extracellular_0] + D Alanine [extracellular_0] <=> H [cytosol_0] + D Alanine [cytosol_0] | several | - | fig|484018.6.peg.2910 | -
F1 ATPase | ADP [cytosol_0] + Phosphate [cytosol_0] + 4 H [extracellular_0] <=> H2O [cytosol_0] + ATP [cytosol_0] + 3 H [cytosol_0] | several | - | unknown genes and (fig|484018.6.peg.590) and unknown gene and (fig|484018.6.peg.596) and (fig|484018.6.peg.588) and (fig|484018.6.peg.589) and unknown gene and (fig|484018.6.peg.595) | -
Inorganic phosphate transporter | Phosphate [cytosol_0] + H [cytosol_0] => Phosphate [extracellular_0] + H [extracellular_0] | several | - | fig|484018.6.peg.2219 | -
ATP phosphohydrolase ferric ion transporting | H2O [cytosol_0] + ATP [cytosol_0] + fe3 [extracellular_0] => ADP [cytosol_0] + Phosphate [cytosol_0] + H [cytosol_0] + fe3 [cytosol_0] | several | - | unknown gene | -
TRANS RXNBWI 115525cemaizeexpNA | H [cytosol_0] + Na [extracellular_0] <=> H [extracellular_0] + Na [cytosol_0] | several | - | (fig|484018.6.peg.1052) or (unknown gene and (fig|484018.6.peg.1052)) | -
phosphate transport inout via three Na symporter | Phosphate [extracellular_0] + 3 Na [extracellular_0] <=> Phosphate [cytosol_0] + 3 Na [cytosol_0] | several | - | fig|484018.6.peg.3297 | -
manganese transport in via proton symport | Mn2 [extracellular_0] + H [extracellular_0] => Mn2 [cytosol_0] + H [cytosol_0] | several | - | fig|484018.6.peg.1999 | -
cobalt Co2 transport via diffusion extracellular to periplasm | Co2 [cytosol_0] <=> Co2 [extracellular_0] | several | - | fig|484018.6.peg.2826 | -
TRANS RXNBWI 115572cemaizeexpGUANOSINE | H [extracellular_0] + Guanosine [extracellular_0] <=> H [cytosol_0] + Guanosine [cytosol_0] | several | - | fig|484018.6.peg.603 | -
Nitrate reductase Ubiquinol 8 periplasm | 2 H [cytosol_0] + Nitrate [cytosol_0] + Ubiquinol 8 [cytosol_0] => H2O [cytosol_0] + 2 H [extracellular_0] + Nitrite [cytosol_0] + Ubiquinone 8 [cytosol_0] | several | - | unknown genes and (fig|484018.6.peg.3047) and unknown gene | -
chloride Cl 1 transport via diffusion extracellular to periplasm | Cl [cytosol_0] <=> Cl [extracellular_0] | several | - | (fig|484018.6.peg.1892) or (fig|484018.6.peg.2772) | -
EX Cl | Cl [extracellular_0] <=> Cl- [compartment u] | several | - | - | -
EX Cl | Cl [extracellular_0] <=> Cl- [compartment u] | several | - | - | -
Mercury Hg2 ABC transporter periplasm | H2O [cytosol_0] + ATP [cytosol_0] + Hg2 [cytosol_0] => ADP [cytosol_0] + Phosphate [cytosol_0] + H [cytosol_0] + Hg2 [extracellular_0] | several | - | fig|484018.6.peg.2975 | -
EX Hg2 | Hg2 [extracellular_0] <=> Hg2+ [compartment u] | several | - | - | -
EX Hg2 | Hg2 [extracellular_0] <=> Hg2+ [compartment u] | several | - | - | -
cytochrome oxidase bd menaquinol 8 2 protons periplasm | 0.5 O2 [cytosol_0] + 2 H [cytosol_0] + Menaquinol 8 [cytosol_0] => H2O [cytosol_0] + 2 H [extracellular_0] + Menaquinone 8 [cytosol_0] | several | - | (fig|484018.6.peg.2503) or (fig|484018.6.peg.2502) or (fig|484018.6.peg.951) | -
TRANS RXNBWI 115572cemaizeexpHYPOXANTHINE | H [extracellular_0] + HYXN [extracellular_0] <=> H [cytosol_0] + HYXN [cytosol_0] | several | - | fig|484018.6.peg.2178 | -
sulfate transport in via proton symport | Sulfate [extracellular_0] + H [extracellular_0] <=> Sulfate [cytosol_0] + H [cytosol_0] | several | - | (fig|484018.6.peg.1026) or (fig|484018.6.peg.1115) | -
TRANS RXNAVI 26568ce | O2 [extracellular_0] <=> O2 [cytosol_0] | several | - | unknown gene | -
Vitamin ABC transport | H2O [cytosol_0] + ATP [cytosol_0] + Vitamin B12 [extracellular_0] => ADP [cytosol_0] + Phosphate [cytosol_0] + H [cytosol_0] + Vitamin B12 [cytosol_0] | several | - | ((fig|484018.6.peg.2697) or (fig|484018.6.peg.2304)) and ((fig|484018.6.peg.2303) or (fig|484018.6.peg.2698)) and (fig|484018.6.peg.2699) | -
L rhamnose transport via proton symport | H [extracellular_0] + L Rhamnose [extracellular_0] <=> H [cytosol_0] + L Rhamnose [cytosol_0] | several | - | fig|484018.6.peg.1305 | -
L lysine transport out via proton antiport reversible | L Lysine [cytosol_0] + H [extracellular_0] <=> L Lysine [extracellular_0] + H [cytosol_0] | several | - | fig|484018.6.peg.2917 | -
EX L Lysine | L Lysine [extracellular_0] <=> L-Lysine [compartment u] | several | - | - | -
EX L Lysine | L Lysine [extracellular_0] <=> L-Lysine [compartment u] | several | - | - | -
CO2 transporter via diffusion | CO2 [extracellular_0] <=> CO2 [cytosol_0] | several | - | unknown gene | -
Trimetaphosphate transport in via proton symport | H [extracellular_0] + Thiamine phosphate [extracellular_0] => H [cytosol_0] + Thiamine phosphate [cytosol_0] | several | - | unknown gene | -
Heme transport via ABC system | H2O [cytosol_0] + ATP [cytosol_0] + Heme [extracellular_0] => ADP [cytosol_0] + Phosphate [cytosol_0] + Heme [cytosol_0] + H [cytosol_0] | several | - | unknown gene | -
nonpolar amino acid transporting ATPase | H2O [cytosol_0] + ATP [cytosol_0] + L Methionine [extracellular_0] => ADP [cytosol_0] + Phosphate [cytosol_0] + L Methionine [cytosol_0] + H [cytosol_0] | several | - | unknown gene | -
calcium transport inout via proton antiporter | Ca2 [extracellular_0] + H [cytosol_0] => Ca2 [cytosol_0] + H [extracellular_0] | several | - | unknown gene | -
EX H | H [extracellular_0] <=> H+ [compartment u] | several | - | - | -
EX Adenosine | Adenosine [extracellular_0] <=> Adenosine [compartment u] | several | - | - | -
EX 4 5 dihydroxy 2 3 pentanedione | 4 5 dihydroxy 2 3 pentanedione [cytosol_0] <=> 4-5-dihydroxy-2-3-pentanedione [compartment u] | several | - | - | -
EX Deoxyuridine | Deoxyuridine [extracellular_0] <=> Deoxyuridine [compartment u] | several | - | - | -
EX PPi | PPi [extracellular_0] <=> PPi [compartment u] | several | - | - | -
EX Cbl | Cbl [extracellular_0] <=> Cbl [compartment u] | several | - | - | -
EX Cbl | Cbl [extracellular_0] <=> Cbl [compartment u] | several | - | - | -
EX Inosine | Inosine [extracellular_0] <=> Inosine [compartment u] | several | - | - | -
EX H2O | H2O [extracellular_0] <=> H2O [compartment u] | several | - | - | -
EX Cytidine | Cytidine [extracellular_0] <=> Cytidine [compartment u] | several | - | - | -
EX Thymidine | Thymidine [extracellular_0] <=> Thymidine [compartment u] | several | - | - | -
EX Thymidine | Thymidine [extracellular_0] <=> Thymidine [compartment u] | several | - | - | -
EX NH3 | NH3 [extracellular_0] <=> NH3 [compartment u] | several | - | - | -
EX Fe2 | Fe2 [extracellular_0] <=> Fe2+ [compartment u] | several | - | - | -
EX Fe2 | Fe2 [extracellular_0] <=> Fe2+ [compartment u] | several | - | - | -
EX Phosphate | Phosphate [extracellular_0] <=> Phosphate [compartment u] | several | - | - | -
EX Deoxyadenosine | Deoxyadenosine [extracellular_0] <=> Deoxyadenosine [compartment u] | several | - | - | -
EX Uridine | Uridine [extracellular_0] <=> Uridine [compartment u] | several | - | - | -
EX Deoxycytidine | Deoxycytidine [extracellular_0] <=> Deoxycytidine [compartment u] | several | - | - | -
EX Dulcose | Dulcose [extracellular_0] <=> Dulcose [compartment u] | several | - | - | -
EX Xylose | Xylose [extracellular_0] <=> Xylose [compartment u] | several | - | - | -
EX L Alanine | L Alanine [extracellular_0] <=> L-Alanine [compartment u] | several | - | - | -
EX Deoxyguanosine | Deoxyguanosine [extracellular_0] <=> Deoxyguanosine [compartment u] | several | - | - | -
EX Glucuronate | Glucuronate [extracellular_0] <=> Glucuronate [compartment u] | several | - | - | -
EX XAN | XAN [extracellular_0] <=> XAN [compartment u] | several | - | - | -
EX Deoxyinosine | Deoxyinosine [extracellular_0] <=> Deoxyinosine [compartment u] | several | - | - | -
EX Vitamin B12r | Vitamin B12r [extracellular_0] <=> Vitamin B12r [compartment u] | several | - | - | -
EX Vitamin B12r | Vitamin B12r [extracellular_0] <=> Vitamin B12r [compartment u] | several | - | - | -
EX D Galacturonate | D Galacturonate [extracellular_0] <=> D-Galacturonate [compartment u] | several | - | - | -
EX D Alanine | D Alanine [extracellular_0] <=> D-Alanine [compartment u] | several | - | - | -
EX fe3 | fe3 [extracellular_0] <=> fe3 [compartment u] | several | - | - | -
EX fe3 | fe3 [extracellular_0] <=> fe3 [compartment u] | several | - | - | -
EX Na | Na [extracellular_0] <=> Na+ [compartment u] | several | - | - | -
EX Mn2 | Mn2 [extracellular_0] <=> Mn2+ [compartment u] | several | - | - | -
EX Mn2 | Mn2 [extracellular_0] <=> Mn2+ [compartment u] | several | - | - | -
EX Co2 | Co2 [extracellular_0] <=> Co2+ [compartment u] | several | - | - | -
EX Co2 | Co2 [extracellular_0] <=> Co2+ [compartment u] | several | - | - | -
EX Guanosine | Guanosine [extracellular_0] <=> Guanosine [compartment u] | several | - | - | -
EX Guanosine | Guanosine [extracellular_0] <=> Guanosine [compartment u] | several | - | - | -
EX HYXN | HYXN [extracellular_0] <=> HYXN [compartment u] | several | - | - | -
EX HYXN | HYXN [extracellular_0] <=> HYXN [compartment u] | several | - | - | -
EX Sulfate | Sulfate [extracellular_0] <=> Sulfate [compartment u] | several | - | - | -
EX Sulfate | Sulfate [extracellular_0] <=> Sulfate [compartment u] | several | - | - | -
EX O2 | O2 [extracellular_0] <=> O2 [compartment u] | several | - | - | -
EX Vitamin B12 | Vitamin B12 [extracellular_0] <=> Vitamin B12 [compartment u] | several | - | - | -
EX Vitamin B12 | Vitamin B12 [extracellular_0] <=> Vitamin B12 [compartment u] | several | - | - | -
EX glycogenn 1 | glycogenn 1 [cytosol_0] <=> glycogen(n-1) [compartment u] | several | - | - | -
EX L Rhamnose | L Rhamnose [extracellular_0] <=> L-Rhamnose [compartment u] | several | - | - | -
EX CO2 | CO2 [extracellular_0] <=> CO2 [compartment u] | several | - | - | -
EX Biomass | Biomass [cytosol_0] <=> Biomass [compartment u] | several | - | - | -
EX Biomass | Biomass [cytosol_0] <=> Biomass [compartment u] | several | - | - | -
EX Thiamine phosphate | Thiamine phosphate [extracellular_0] <=> Thiamine phosphate [compartment u] | several | - | - | -
EX Thiamine phosphate | Thiamine phosphate [extracellular_0] <=> Thiamine phosphate [compartment u] | several | - | - | -
EX Heme | Heme [extracellular_0] <=> Heme [compartment u] | several | - | - | -
EX Heme | Heme [extracellular_0] <=> Heme [compartment u] | several | - | - | -
EX L Methionine | L Methionine [extracellular_0] <=> L-Methionine [compartment u] | several | - | - | -
EX L Methionine | L Methionine [extracellular_0] <=> L-Methionine [compartment u] | several | - | - | -
EX Ca2 | Ca2 [extracellular_0] <=> Ca2+ [compartment u] | several | - | - | -
EX Ca2 | Ca2 [extracellular_0] <=> Ca2+ [compartment u] | several | - | - | -
L methionine R oxide transport via ABC system | H2O [cytosol_0] + ATP [cytosol_0] + L methionine R oxide [extracellular_0] => ADP [cytosol_0] + Phosphate [cytosol_0] + H [cytosol_0] + L methionine R oxide [cytosol_0] | several | - | ((fig|1000569.4.peg.140) or (fig|1000569.4.peg.19)) and (fig|1000569.4.peg.887) and unknown gene | -
Lead Pb2 ABC transporter | H2O [cytosol_0] + ATP [cytosol_0] + Pb [cytosol_0] => ADP [cytosol_0] + Phosphate [cytosol_0] + H [cytosol_0] + Pb [extracellular_0] | several | - | (fig|1000569.4.peg.1351) or (fig|1000569.4.peg.424) or (fig|1000569.4.peg.281) or (fig|1000569.4.peg.433) | -
phosphate ABC transporter permease protein | PPi [cytosol_0] + H [cytosol_0] => PPi [extracellular_0] + H [extracellular_0] | several | - | fig|1000569.4.peg.33 | -
Transport of putrescine extracellular | H [extracellular_0] + Putrescine [extracellular_0] => H [cytosol_0] + Putrescine [cytosol_0] | several | - | fig|1000569.4.peg.706 | -
putrescineornithine antiporter periplasm | Ornithine [cytosol_0] + Putrescine [extracellular_0] <=> Ornithine [extracellular_0] + Putrescine [cytosol_0] | several | - | fig|1000569.4.peg.706 | -
EX Ornithine | Ornithine [extracellular_0] <=> Ornithine [compartment u] | several | - | - | -
Cadmium translocating P type ATPase | H2O [cytosol_0] + ATP [cytosol_0] + Cd2 [cytosol_0] => ADP [cytosol_0] + Phosphate [cytosol_0] + H [cytosol_0] + Cd2 [extracellular_0] | several | - | (fig|1000569.4.peg.1351) or (fig|1000569.4.peg.424) or (fig|1000569.4.peg.281) or (fig|1000569.4.peg.433) | -
ABC 5 RXNcp | H2O [cytosol_0] + ATP [cytosol_0] + Cbl [extracellular_0] => ADP [cytosol_0] + Phosphate [cytosol_0] + H [cytosol_0] + Cbl [cytosol_0] | several | - | unknown genes and (fig|1000569.4.peg.380) | -
TRANS RXNBWI 115401cemaizeexpOH | H2O [cytosol_0] => H2O [extracellular_0] | several | - | unknown gene | -
Naglutamate symport | L Glutamate [extracellular_0] + Na [extracellular_0] <=> L Glutamate [cytosol_0] + Na [cytosol_0] | several | - | ((fig|1000569.4.peg.870) or (fig|1000569.4.peg.1418) or (fig|1000569.4.peg.1314)) or RefSeq.1000569.4.NZ_AFUG01000032.CDS__SBML_DOTCSBML_DOT__1329.rev | -
TRANS RXNBWI 115637cemaizeexpGLT | L Glutamate [extracellular_0] + H [extracellular_0] <=> L Glutamate [cytosol_0] + H [cytosol_0] | several | - | (fig|1000569.4.peg.1418) or (fig|1000569.4.peg.1314) | -
glycine transport in via sodium symport periplasm | Glycine [extracellular_0] + Na [extracellular_0] <=> Glycine [cytosol_0] + Na [cytosol_0] | several | - | fig|1000569.4.peg.580 | -
TRANS RXNBWI 115637cemaizeexpLEU | H [extracellular_0] + L Leucine [extracellular_0] <=> H [cytosol_0] + L Leucine [cytosol_0] | several | - | fig|1000569.4.peg.748 | -
chromate transport out via proton antiport | H [extracellular_0] + chromate [cytosol_0] <=> H [cytosol_0] + chromate [extracellular_0] | several | - | RefSeq.1000569.4.NZ_AFUG01000020.CDS.12360.12929.rev or (fig|1000569.4.peg.635) or (fig|1000569.4.peg.636) or RefSeq.1000569.4.NZ_AFUG01000020.CDS.11781.12350.rev | -
D gluconate transport via proton symport reversible | H [extracellular_0] + GLCN [extracellular_0] <=> H [cytosol_0] + GLCN [cytosol_0] | several | - | fig|1000569.4.peg.1374 | -
iron II transport via ABC system | H2O [cytosol_0] + ATP [cytosol_0] + Fe2 [extracellular_0] => ADP [cytosol_0] + Phosphate [cytosol_0] + H [cytosol_0] + Fe2 [cytosol_0] | several | - | RefSeq.1000569.4.NZ_AFUG01000008.CDS.134376.136556.rev or (fig|1000569.4.peg.403) | -
RXN0 1683cemaizeexpGLYCEROL | Glycerol [cytosol_0] <=> Glycerol [extracellular_0] | several | - | fig|1000569.4.peg.1500 | -
EX Glycerol | Glycerol [extracellular_0] <=> Glycerol [compartment u] | several | - | - | -
phosphate transporting ATPase | H2O [cytosol_0] + ATP [cytosol_0] + Phosphate [extracellular_0] <=> ADP [cytosol_0] + 2 Phosphate [cytosol_0] + H [cytosol_0] | several | - | (fig|1000569.4.peg.156) and (fig|1000569.4.peg.158) and (fig|1000569.4.peg.157) and (fig|1000569.4.peg.159) | -
nonpolar amino acid transporting ATPase | H2O [cytosol_0] + ATP [cytosol_0] + L Methionine [extracellular_0] => ADP [cytosol_0] + Phosphate [cytosol_0] + L Methionine [cytosol_0] + H [cytosol_0] | several | - | ((fig|1000569.4.peg.140) or (fig|1000569.4.peg.19)) and (fig|1000569.4.peg.887) and unknown gene | -
cytochrome oxidase bo3 ubiquinol 8 25 protons | 0.5 O2 [cytosol_0] + 2.5 H [cytosol_0] + Ubiquinol 8 [cytosol_0] => H2O [cytosol_0] + 2.5 H [extracellular_0] + Ubiquinone 8 [cytosol_0] | several | - | unknown genes and (fig|1000569.4.peg.214) | -
zinc transport via ABC system | H2O [cytosol_0] + ATP [cytosol_0] + Zn2 [extracellular_0] => ADP [cytosol_0] + Phosphate [cytosol_0] + Zn2 [cytosol_0] + H [cytosol_0] | several | - | (fig|1000569.4.peg.605) and unknown genes | -
NADH dehydrogenase menaquinone 8 2 protons | NADH [cytosol_0] + 3 H [cytosol_0] + Menaquinone 8 [cytosol_0] => NAD [cytosol_0] + 2 H [extracellular_0] + Menaquinol 8 [cytosol_0] | several | - | RefSeq_._1000569_._4_._NZ_AFUG01000035_._CDS_._51694_._53031_._rev | -
TRANS RXNBWI 115637cemaizeexpILE | H [extracellular_0] + L Isoleucine [extracellular_0] <=> H [cytosol_0] + L Isoleucine [cytosol_0] | several | - | fig|1000569.4.peg.748 | -
NADH dehydrogenase demethylmenaquinone 8 28 protons | NADH [cytosol_0] + 3.8 H [cytosol_0] + 2 Demethylmenaquinone 8 [cytosol_0] <=> NAD [cytosol_0] + 2.8 H [extracellular_0] + 2 Demethylmenaquinol 8 [cytosol_0] | several | - | RefSeq_._1000569_._4_._NZ_AFUG01000035_._CDS_._51694_._53031_._rev | -
TRANS RXNBWI 115637cemaizeexpSER | L Serine [extracellular_0] + H [extracellular_0] <=> L Serine [cytosol_0] + H [cytosol_0] | several | - | (fig|1000569.4.peg.1154) or (fig|1000569.4.peg.598) or RefSeq.1000569.4.NZ_AFUG01000038.CDS.4680.6005.fwd or RefSeq.1000569.4.NZ_AFUG01000049.CDS.58213.59538.rev or RefSeq.1000569.4.NZ_AFUG01000018.CDS.19972.21267.fwd or (fig|1000569.4.peg.1483) | -
D methionine transport via ABC system | H2O [cytosol_0] + ATP [cytosol_0] + D Methionine [extracellular_0] => ADP [cytosol_0] + Phosphate [cytosol_0] + H [cytosol_0] + D Methionine [cytosol_0] | several | - | ((fig|1000569.4.peg.140) or (fig|1000569.4.peg.19)) and (fig|1000569.4.peg.887) and unknown gene | -
NADH dehydrogenase ubiquinone 8 35 protons | NADH [cytosol_0] + 4.5 H [cytosol_0] + Ubiquinone 8 [cytosol_0] <=> NAD [cytosol_0] + 3.5 H [extracellular_0] + Ubiquinol 8 [cytosol_0] | several | - | RefSeq_._1000569_._4_._NZ_AFUG01000035_._CDS_._51694_._53031_._rev | -
riboflavin transport in via proton symport | H [extracellular_0] + Riboflavin [extracellular_0] <=> H [cytosol_0] + Riboflavin [cytosol_0] | several | - | fig|1000569.4.peg.1047 | -
ATP phosphohydrolase vitamin B12 importing | H2O [cytosol_0] + ATP [cytosol_0] + Vitamin B12r [extracellular_0] => ADP [cytosol_0] + Phosphate [cytosol_0] + H [cytosol_0] + Vitamin B12r [cytosol_0] | several | - | unknown genes and (fig|1000569.4.peg.380) | -
F1 ATPase | ADP [cytosol_0] + Phosphate [cytosol_0] + 4 H [extracellular_0] <=> H2O [cytosol_0] + ATP [cytosol_0] + 3 H [cytosol_0] | several | - | unknown genes and (fig|1000569.4.peg.1286) and unknown gene and (fig|1000569.4.peg.1283) and (fig|1000569.4.peg.1284) and (fig|1000569.4.peg.1285) and unknown gene and (fig|1000569.4.peg.1282) | -
L lactate reversible transport via proton symport | H [extracellular_0] + L Lactate [extracellular_0] <=> H [cytosol_0] + L Lactate [cytosol_0] | several | - | (fig|1000569.4.peg.713) or (fig|1000569.4.peg.1140) | -
TRANS RXN 58cp | L Lysine [extracellular_0] + H [extracellular_0] <=> L Lysine [cytosol_0] + H [cytosol_0] | several | - | RefSeq.1000569.4.NZ_AFUG01000032.CDS.15275.16123.rev or (fig|1000569.4.peg.885) or (fig|1000569.4.peg.886) | -
Inorganic phosphate transporter | Phosphate [cytosol_0] + H [cytosol_0] => Phosphate [extracellular_0] + H [extracellular_0] | several | - | fig|1000569.4.peg.33 | -
ATP phosphohydrolase ferric ion transporting | H2O [cytosol_0] + ATP [cytosol_0] + fe3 [extracellular_0] => ADP [cytosol_0] + Phosphate [cytosol_0] + H [cytosol_0] + fe3 [cytosol_0] | several | - | unknown gene | -
cobalt Co2 transport via diffusion extracellular to periplasm | Co2 [cytosol_0] <=> Co2 [extracellular_0] | several | - | fig|1000569.4.peg.579 | -
L methionine S oxide transport via ABC system | H2O [cytosol_0] + ATP [cytosol_0] + L Methionine S oxide [extracellular_0] => ADP [cytosol_0] + Phosphate [cytosol_0] + H [cytosol_0] + L Methionine S oxide [cytosol_0] | several | - | ((fig|1000569.4.peg.140) or (fig|1000569.4.peg.19)) and (fig|1000569.4.peg.887) and unknown gene | -
Mercury Hg2 ABC transporter periplasm | H2O [cytosol_0] + ATP [cytosol_0] + Hg2 [cytosol_0] => ADP [cytosol_0] + Phosphate [cytosol_0] + H [cytosol_0] + Hg2 [extracellular_0] | several | - | (fig|1000569.4.peg.1351) or (fig|1000569.4.peg.424) or (fig|1000569.4.peg.281) or (fig|1000569.4.peg.433) | -
TRANS RXNBWI 115572cemaizeexpHYPOXANTHINE | H [extracellular_0] + HYXN [extracellular_0] <=> H [cytosol_0] + HYXN [cytosol_0] | several | - | (fig|1000569.4.peg.1434) or (fig|1000569.4.peg.327) | -
Biotin ABC transporter | H2O [cytosol_0] + ATP [cytosol_0] + BIOT [extracellular_0] => ADP [cytosol_0] + Phosphate [cytosol_0] + H [cytosol_0] + BIOT [cytosol_0] | several | - | (fig|1000569.4.peg.1294) or (fig|1000569.4.peg.41) | -
TRANS RXNAVI 26568ce | O2 [extracellular_0] <=> O2 [cytosol_0] | several | - | unknown gene | -
Vitamin ABC transport | H2O [cytosol_0] + ATP [cytosol_0] + Vitamin B12 [extracellular_0] => ADP [cytosol_0] + Phosphate [cytosol_0] + H [cytosol_0] + Vitamin B12 [cytosol_0] | several | - | unknown genes and (fig|1000569.4.peg.380) | -
TRANS RXNBWI 115637cemaizeexpVAL | H [extracellular_0] + L Valine [extracellular_0] <=> H [cytosol_0] + L Valine [cytosol_0] | several | - | fig|1000569.4.peg.748 | -
Uracil permease | H [extracellular_0] + Uracil [extracellular_0] <=> H [cytosol_0] + Uracil [cytosol_0] | several | - | (fig|1000569.4.peg.1450) or RefSeq.1000569.4.NZ_AFUG01000049.CDS.4261.5529.rev | -
ATP phosphohydrolase polar amino acid importing | H2O [cytosol_0] + ATP [cytosol_0] + L Glutamine [extracellular_0] => ADP [cytosol_0] + Phosphate [cytosol_0] + L Glutamine [cytosol_0] + H [cytosol_0] | several | - | ((fig|1000569.4.peg.1381) or (fig|1000569.4.peg.714) or (fig|1000569.4.peg.1380)) and unknown gene and (fig|1000569.4.peg.898) | -
CO2 transporter via diffusion | CO2 [extracellular_0] <=> CO2 [cytosol_0] | several | - | unknown gene | -
D glucose transport in via proton symport | D Glucose [extracellular_0] + H [extracellular_0] => D Glucose [cytosol_0] + H [cytosol_0] | several | - | unknown gene | -
ATP phosphohydrolase polar amino acid importing | H2O [cytosol_0] + ATP [cytosol_0] + L Histidine [extracellular_0] => ADP [cytosol_0] + Phosphate [cytosol_0] + H [cytosol_0] + L Histidine [cytosol_0] | several | - | unknown gene | -
TRANS RXNBWI 115572cemaizeexpGUANOSINE | H [extracellular_0] + Guanosine [extracellular_0] => H [cytosol_0] + Guanosine [cytosol_0] | several | - | unknown gene | -
sulfate transport in via proton symport | Sulfate [extracellular_0] + H [extracellular_0] => Sulfate [cytosol_0] + H [cytosol_0] | several | - | unknown gene | -
TRANS RXNBWI 115637cemaizeexpTRP | L Tryptophan [extracellular_0] + H [extracellular_0] => L Tryptophan [cytosol_0] + H [cytosol_0] | several | - | unknown gene | -
Trimetaphosphate transport in via proton symport | H [extracellular_0] + Thiamine phosphate [extracellular_0] => H [cytosol_0] + Thiamine phosphate [cytosol_0] | several | - | unknown gene | -
folate transport via proton simport | H [extracellular_0] + Folate [extracellular_0] => H [cytosol_0] + Folate [cytosol_0] | several | - | unknown gene | -
Transport of thymidine extracellular | H [extracellular_0] + Thymidine [extracellular_0] => H [cytosol_0] + Thymidine [cytosol_0] | several | - | unknown gene | -
Nicotinate transport Plasma membrane | Niacin [extracellular_0] => Niacin [cytosol_0] | several | - | unknown gene | -
Heme transport via ABC system | H2O [cytosol_0] + ATP [cytosol_0] + Heme [extracellular_0] => ADP [cytosol_0] + Phosphate [cytosol_0] + Heme [cytosol_0] + H [cytosol_0] | several | - | unknown gene | -
TRANS RXNBWI 115637cemaizeexpPHE | L Phenylalanine [extracellular_0] + H [extracellular_0] => L Phenylalanine [cytosol_0] + H [cytosol_0] | several | - | unknown gene | -
chloride Cl 1 transport via diffusion extracellular to periplasm | Cl [extracellular_0] => Cl [cytosol_0] | several | - | unknown gene | -
Pyridoxal transport | Pyridoxal [extracellular_0] => Pyridoxal [cytosol_0] | several | - | unknown gene | -
TRANS RXNBWI 115637cemaizeexpTYR | H [extracellular_0] + L Tyrosine [extracellular_0] => H [cytosol_0] + L Tyrosine [cytosol_0] | several | - | unknown gene | -
calcium transport inout via proton antiporter | Ca2 [extracellular_0] + H [cytosol_0] => Ca2 [cytosol_0] + H [extracellular_0] | several | - | unknown gene | -
manganese transport in via proton symport | Mn2 [extracellular_0] + H [extracellular_0] => Mn2 [cytosol_0] + H [cytosol_0] | several | - | unknown gene | -
EX L methionine R oxide | L methionine R oxide [extracellular_0] <=> L-methionine R-oxide [compartment u] | several | - | - | -
EX PPi | PPi [extracellular_0] <=> PPi [compartment u] | several | - | - | -
EX H | H [extracellular_0] <=> H+ [compartment u] | several | - | - | -
EX Putrescine | Putrescine [extracellular_0] <=> Putrescine [compartment u] | several | - | - | -
EX H2O | H2O [extracellular_0] <=> H2O [compartment u] | several | - | - | -
EX L Glutamate | L Glutamate [extracellular_0] <=> L-Glutamate [compartment u] | several | - | - | -
EX Na | Na [extracellular_0] <=> Na+ [compartment u] | several | - | - | -
EX L Leucine | L Leucine [extracellular_0] <=> L-Leucine [compartment u] | several | - | - | -
EX GLCN | GLCN [extracellular_0] <=> GLCN [compartment u] | several | - | - | -
EX Phosphate | Phosphate [extracellular_0] <=> Phosphate [compartment u] | several | - | - | -
EX L Isoleucine | L Isoleucine [extracellular_0] <=> L-Isoleucine [compartment u] | several | - | - | -
EX L Serine | L Serine [extracellular_0] <=> L-Serine [compartment u] | several | - | - | -
EX D Methionine | D Methionine [extracellular_0] <=> D-Methionine [compartment u] | several | - | - | -
EX Riboflavin | Riboflavin [extracellular_0] <=> Riboflavin [compartment u] | several | - | - | -
EX Glycine | Glycine [extracellular_0] <=> Glycine [compartment u] | several | - | - | -
EX L Lactate | L Lactate [extracellular_0] <=> L-Lactate [compartment u] | several | - | - | -
EX L Methionine S oxide | L Methionine S oxide [extracellular_0] <=> L-Methionine S-oxide [compartment u] | several | - | - | -
EX BIOT | BIOT [extracellular_0] <=> BIOT [compartment u] | several | - | - | -
EX O2 | O2 [extracellular_0] <=> O2 [compartment u] | several | - | - | -
EX L Valine | L Valine [extracellular_0] <=> L-Valine [compartment u] | several | - | - | -
EX Uracil | Uracil [extracellular_0] <=> Uracil [compartment u] | several | - | - | -
EX L Glutamine | L Glutamine [extracellular_0] <=> L-Glutamine [compartment u] | several | - | - | -
EX CO2 | CO2 [extracellular_0] <=> CO2 [compartment u] | several | - | - | -
EX D Glucose | D Glucose [extracellular_0] <=> D-Glucose [compartment u] | several | - | - | -
EX L Histidine | L Histidine [extracellular_0] <=> L-Histidine [compartment u] | several | - | - | -
EX L Tryptophan | L Tryptophan [extracellular_0] <=> L-Tryptophan [compartment u] | several | - | - | -
EX Folate | Folate [extracellular_0] <=> Folate [compartment u] | several | - | - | -
EX Niacin | Niacin [extracellular_0] <=> Niacin [compartment u] | several | - | - | -
EX L Phenylalanine | L Phenylalanine [extracellular_0] <=> L-Phenylalanine [compartment u] | several | - | - | -
EX Pyridoxal | Pyridoxal [extracellular_0] <=> Pyridoxal [compartment u] | several | - | - | -
EX L Tyrosine | L Tyrosine [extracellular_0] <=> L-Tyrosine [compartment u] | several | - | - | -
Copper transport via ABC system | H2O [cytosol_0] + ATP [cytosol_0] + Cu2 [extracellular_0] => ADP [cytosol_0] + Phosphate [cytosol_0] + Cu2 [cytosol_0] + H [cytosol_0] | several | - | fig|484018.6.peg.2975 | -
Copper transporting ATPase | H2O [cytosol_0] + ATP [cytosol_0] + Cu2 [cytosol_0] => ADP [cytosol_0] + Phosphate [cytosol_0] + Cu2 [extracellular_0] + H [cytosol_0] | several | - | fig|484018.6.peg.2975 | -
EX Cu2 | Cu2 [extracellular_0] <=> Cu2+ [compartment u] | several | - | - | -
EX Cu2 | Cu2 [extracellular_0] <=> Cu2+ [compartment u] | several | - | - | -
Mg2 importing ATPase | H2O [cytosol_0] + ATP [cytosol_0] + Mg [extracellular_0] => ADP [cytosol_0] + Phosphate [cytosol_0] + H [cytosol_0] + Mg [cytosol_0] | several | - | unknown gene | -
TRANS RXN 141ce | Mg [cytosol_0] <=> Mg [extracellular_0] | several | - | fig|484018.6.peg.2826 | -
EX Mg | Mg [extracellular_0] <=> Mg [compartment u] | several | - | - | -
EX Mg | Mg [extracellular_0] <=> Mg [compartment u] | several | - | - | -
Copper transport via ABC system | H2O [cytosol_0] + ATP [cytosol_0] + Cu2 [extracellular_0] => ADP [cytosol_0] + Phosphate [cytosol_0] + Cu2 [cytosol_0] + H [cytosol_0] | several | - | (fig|1000569.4.peg.1351) or (fig|1000569.4.peg.424) or (fig|1000569.4.peg.281) or (fig|1000569.4.peg.433) | -
Copper transporting ATPase | H2O [cytosol_0] + ATP [cytosol_0] + Cu2 [cytosol_0] => ADP [cytosol_0] + Phosphate [cytosol_0] + Cu2 [extracellular_0] + H [cytosol_0] | several | - | (fig|1000569.4.peg.1351) or (fig|1000569.4.peg.424) or (fig|1000569.4.peg.281) or (fig|1000569.4.peg.433) | -
Mg2 importing ATPase | H2O [cytosol_0] + ATP [cytosol_0] + Mg [extracellular_0] => ADP [cytosol_0] + Phosphate [cytosol_0] + H [cytosol_0] + Mg [cytosol_0] | several | - | unknown gene | -
TRANS RXN 141ce | Mg [cytosol_0] <=> Mg [extracellular_0] | several | - | fig|1000569.4.peg.579 | -
TRANS RXNBWI 115525cemaizeexpK | H [extracellular_0] + K [cytosol_0] <=> H [cytosol_0] + K [extracellular_0] | several | - | ((fig|1000569.4.peg.565) or (fig|1000569.4.peg.566)) or (fig|1000569.4.peg.567) | -
TRANS RXN 187ce | K [extracellular_0] <=> K [cytosol_0] | several | - | fig|1000569.4.peg.1482 | -
EX K | K [extracellular_0] <=> K+ [compartment u] | several | - | - | -